One subsystem of KBase model GCF_001262715.1, a genome-scale metabolic model of Spiroplasma turonicum: 5 reactions and 1 gene.
The model file names no subsystems; reactions are grouped by the subsystem or pathway that their identifiers have in BiGG, VMH, KEGG or MetaCyc, so a group may be only a fragment of its pathway.

reaction | equation | compartment | EC | gene rule | PMID
ATP:D-glucose 6-phosphotransferase | ATP + D-Glucose <-> ADP + H+ + D-glucose-6-phosphate | cytosol | 2.7.1.1, 2.7.1.2 | STURON_RS01660 | -
dTTP:alpha-D-glucose-1-phosphate thymidylyltransferase | Glucose-1-phosphate + TTP -> PPi + dTDPglucose | cytosol | 2.7.7.24 | - | -
dTDPglucose 4,6-hydro-lyase | dTDPglucose -> H2O + dTDP-4-oxo-6-deoxy-D-glucose | cytosol | 4.2.1.46 | - | -
dTDP-4-dehydro-6-deoxy-D-glucose 3,5-epimerase | dTDP-4-oxo-6-deoxy-D-glucose -> dTDP-4-oxo-L-rhamnose | cytosol | 5.1.3.13 | - | -
dTDP-6-deoxy-L-mannose:NADP+ 4-oxidoreductase | NADPH + H+ + dTDP-4-oxo-L-rhamnose -> NADP + dTDP-rhamnose | cytosol | 1.1.1.133 | - | -

Subsystem: Streptomycin biosynthesis